Trehalose Degradation I (Low Osmolarity) (SMP0355498, PW361297)

Organism: Escherichia coli O111:H- str. 11128
Category: Metabolite Pathway / Metabolic
Propagated by homology from SMP0002109

Description:
In E.coli, trehalose can be only synthesized with high osmolarity, and if the osmolarity is low, then the source of trehalose can be only obtained from external via transportation with trehalose PTS permease. However, sugar can be degraded with both low or high osmolarity in E.coli. Glucokinase can phosphorylate free gluocose into glucose-6-phosphate and both glucose-6-phosphate moieties enter glycolysis.

References:
PMID 8083158, PMID 7610040, PMID 9278503, PMID 9023215, PMID 9205837, PMID 2457575, PMID 2411636, PMID 2960675, PMID 7608078, PMID 8764513